One subsystem of AGORA2 Lactobacillus gasseri 202 4, a genome-scale metabolic model of Lactobacillus gasseri 202 4, version 2.01: 17 reactions and 26 genes.
Reactions are grouped by the subsystem they have in other AGORA2 strains.

1. Deoxyribokinase, EC 2.7.1.15
   ATP + 2-deoxy-D-ribose => 2-deoxy-D-ribose 5-phosphate(2-) + ADP + H+  (cytoplasm)
   Genes: WP_003647602.1 or HMPREF0890_RS06885

2. beta-D-Glucose-6-phosphateNADP+ 1-oxoreductase, EC 1.1.1.49
   beta-D-glucose 6-phosphate + NADP+ <=> 6-phospho-D-glucono-1,5-lactone + H+ + NADPH  (cytoplasm)
   Genes: 630527.3.1284_46.peg

3. 6-Phosphogluconolactonase, EC 3.1.1.31
   6-phospho-D-glucono-1,5-lactone + H2O => 6-Phospho-D-gluconate + H+  (cytoplasm)
   Genes: 630527.3.1043_32.peg

4. Phosphogluconate Dehydrogenase, EC 1.1.1.351, 1.1.1.44
   6-Phospho-D-gluconate + NADP+ => CO2 + NADPH + D-ribulose 5-phosphate(2-)  (cytoplasm)
   Genes: 630527.3.606_18.peg

5. Ribulose 5-Phosphate 3-Epimerase, EC 5.1.3.1
   D-ribulose 5-phosphate(2-) <=> D-xylulose 5-phosphate(2-)  (cytoplasm)
   Genes: WP_003650292.1 or HMPREF0890_RS05420 or HMPREF0890_RS00470 or WP_003651974.1

6. D-xylulose-5-phosphate:thiamin diphosphate glycolaldehydetransferase
   H+ + Thiamine diphosphate + D-xylulose 5-phosphate(2-) <=> alpha,beta-Dihydroxyethyl-ThDP + Glyceraldehyde 3-phosphate  (cytoplasm)
   Genes: WP_003651347.1

7. D-Xylulose 5-phosphate D-glyceraldehyde-3-phosphate-lyase, EC 4.1.2.22
   phosphate + D-xylulose 5-phosphate(2-) => Acetyl phosphate + Glyceraldehyde 3-phosphate + H2O  (cytoplasm)
   Genes: HMPREF0890_RS06915 or WP_003652391.1

8. Ribose-5-Phosphate Isomerase, EC 5.3.1.6
   alpha-D-Ribose 5-phosphate <=> D-ribulose 5-phosphate(2-)  (cytoplasm)
   Genes: 630527.3.1364_39.peg

9. glucose 6-phosphate dehydrogenase
   D-Glucose 6-phosphate + NADP+ => 6-phospho-D-glucono-1,5-lactone + H+ + NADPH  (cytoplasm)
   Genes: 630527.3.1284_46.peg

10. Gluconate dehydratase, EC 4.2.1.39
   D-gluconate => 2-Dehydro-3-deoxy-D-gluconate + H2O  (cytoplasm)
   Genes: HMPREF0890_RS08900

11. gluconokinase, EC 2.7.1.12
   ATP + D-gluconate => 6-Phospho-D-gluconate + ADP + H+  (cytoplasm)
   Genes: HMPREF0890_RS03360 or HMPREF0890_RS03360

12. ATP:Sedoheptulose 1-Phosphotransferase, EC 2.7.1.3
   Sedoheptulose + ATP <=> Sedoheptulose 1-phosphate + ADP + H+  (cytoplasm)
   Genes: HMPREF0890_RS03855

13. ATPSedoheptulose 7-phosphate 1-phosphotransferase, EC 2.7.1.11
   ATP + Sedoheptulose 7-phosphate => ADP + H+ + Sedoheptulose 1,7-bisphosphate  (cytoplasm)
   Genes: HMPREF0890_RS01045 or HMPREF0890_RS01365 or HMPREF0890_RS01360

14. Sedoheptulose 1,7-bisphosphate D-glyceraldehyde-3-phosphate-lyase, EC 4.1.2.13
   Sedoheptulose 1,7-bisphosphate <=> Dihydroxyacetone phosphate + D-Erythrose 4-phosphate  (cytoplasm)
   Genes: HMPREF0890_RS00120

15. Phosphopentomutase, EC 5.4.2.-, 5.4.2.2, 5.4.2.7
   alpha-D-Ribose 1-phosphate <=> alpha-D-Ribose 5-phosphate  (cytoplasm)
   Genes: HMPREF0890_RS01870 or WP_003650748.1

16. Phosphoribosylpyrophosphate Synthetase, EC 2.7.6.1
   ATP + alpha-D-Ribose 5-phosphate <=> AMP + H+ + 5-Phospho-alpha-D-ribose 1-diphosphate  (cytoplasm)
   Genes: HMPREF0890_RS01845 or HMPREF0890_RS03560 or WP_003651410.1 or WP_003650742.1

17. Ribokinase, EC 2.7.1.15
   ATP + D-ribose => ADP + H+ + alpha-D-Ribose 5-phosphate  (cytoplasm)
   Genes: HMPREF0890_RS06885 or WP_003647602.1

Genes: WP_003647602.1, HMPREF0890_RS06885, HMPREF0890_RS00120, 630527.3.1284_46.peg, HMPREF0890_RS08900, 630527.3.606_18.peg, HMPREF0890_RS03360, HMPREF0890_RS03855, HMPREF0890_RS01045, HMPREF0890_RS01365, HMPREF0890_RS01360, 630527.3.1043_32.peg, HMPREF0890_RS01870, WP_003650748.1, HMPREF0890_RS01845, HMPREF0890_RS03560, WP_003651410.1, WP_003650742.1, WP_003650292.1, HMPREF0890_RS05420, HMPREF0890_RS00470, WP_003651974.1, 630527.3.1364_39.peg, WP_003651347.1, HMPREF0890_RS06915, WP_003652391.1

Subsystem: Pentose phosphate pathway